lipoate salvage II in an organism or community that the file does not name
Subsystem of filtered-Reactions.tbl (DriesClose/Validation-PaRMMoSaHN), a genome-scale metabolic model of an organism or community that the file does not name. It holds 3 reactions and 1 gene.

reaction | equation | compartment | EC | gene rule | PMID
ATP:lipoate adenylyltransferase | ATP + Lipoate -> PPi + Lipoyl-AMP | cytosol | 6.3.1.20, 2.7.7.63 | EABAIN_00245 | -
rxn07585 | Lipoyl-AMP + Apoprotein -> 2 H+ + AMP + Protein N6-(lipoyl)lysine | cytosol | 6.3.1.20, 2.7.7.63 | EABAIN_00245 | -
ATP:lipoate adenylyltransferase | ATP + (R)-Lipoic acid -> PPi + Lipoyl-AMP | cytosol | 6.3.1.20, 2.7.7.63 | EABAIN_00245 | -